A KEGG organism pathway
Organism: Chitinophaga filiformis (Prokaryotes > Bacteria > Bacteroidota > Chitinophaga) (part 2 of 2)
The steps and any description are KEGG's general ones. This genome's genes are matched to them by orthology.

[Reaction sequence 13 (genes listed for only part of it)]
(7) Coproporphyrinogen III => Coproporphyrin III. Coproporphyrinogen III + 3 Oxygen <=> Coproporphyrin III + 3 Hydrogen peroxide (R04178, EC 1.3.3.15). Catalysed by protoporphyrinogen/coproporphyrinogen III oxidase: hemG.
(8) Coproporphyrin III => Fe-coproporphyrin III. Fe-coproporphyrin III + 2 H+ <=> Coproporphyrin III + Fe2+ (R11329, EC 4.99.1.9). Catalysed by protoporphyrin/coproporphyrin ferrochelatase: hemH.
(9) Fe-coproporphyrin III => Heme. Reaction R11522. No gene is listed for this step.

[Reaction sequence 14 (genes listed for only part of it)]
(1) L-Glutamyl-tRNA(Glu) => (S)-4-Amino-5-oxopentanoate. Reaction R04109 (hemA), as in step 2 of reaction sequence 1.
(2) (S)-4-Amino-5-oxopentanoate => 5-Aminolevulinate. Reaction R02272 (hemL), as in step 3 of reaction sequence 1.
(3) 5-Aminolevulinate => Porphobilinogen. Reaction R00036 (hemB), as in step 4 of reaction sequence 1.
(4) Porphobilinogen => Hydroxymethylbilane. Reaction R00084 (hemC), as in step 5 of reaction sequence 1.
(5) Hydroxymethylbilane => Uroporphyrinogen III. Reaction R03165 (MYF79_02500, MYF79_28430), as in step 6 of reaction sequence 1.
(6) Uroporphyrinogen III => Precorrin 2. 2 S-Adenosyl-L-methionine + Uroporphyrinogen III <=> 2 S-Adenosyl-L-homocysteine + Precorrin 2 (R03194, EC 2.1.1.107). Catalysed by uroporphyrin-III C-methyltransferase: cobA (MYF79_11795), cobA (MYF79_29000).
(7) Precorrin 2 => Sirohydrochlorin. Precorrin 2 + NAD+ <=> Sirohydrochlorin + NADH + H+ (R03947, EC 1.3.1.76). Catalysed by precorrin-2 dehydrogenase: MYF79_28995.
(8) Sirohydrochlorin => Siroheme. Reaction R02864. No gene is listed for this step.

[Reaction sequence 15 (genes listed for only part of it)]
(1) Sulfur-carrier protein => Adenylyl-[sulfur-carrier protein]. Reaction R07459. No gene is listed for this step.
(2) Adenylyl-[sulfur-carrier protein] => Thiocarboxy-[sulfur-carrier protein]. Reaction R07461. No gene is listed for this step.
(3) New starting compound: L-Tyrosine => Iminoglycine. L-Tyrosine + S-Adenosyl-L-methionine + Reduced acceptor <=> Iminoglycine + 4-Cresol + 5'-Deoxyadenosine + L-Methionine + Acceptor (R10246, EC 4.1.99.19). Catalysed by 2-iminoacetate synthase: thiH (MYF79_03190).
(4) 1-Deoxy-D-xylulose 5-phosphate + Iminoglycine + Thiocarboxy-[sulfur-carrier protein] => 2-[(2R,5Z)-2-Carboxy-4-methylthiazol-5(2H)-ylidene]ethyl phosphate. 1-Deoxy-D-xylulose 5-phosphate + Iminoglycine + Thiocarboxy-[sulfur-carrier protein] <=> 2-[(2R,5Z)-2-Carboxy-4-methylthiazol-5(2H)-ylidene]ethyl phosphate + Sulfur-carrier protein + 2 H2O (R10247, EC 2.8.1.10). Catalysed by thiazole synthase: MYF79_03185.
(5) 2-[(2R,5Z)-2-Carboxy-4-methylthiazol-5(2H)-ylidene]ethyl phosphate => 2-(2-Carboxy-4-methylthiazol-5-yl)ethyl phosphate. Reaction R09977. No gene is listed for this step.
(6) New starting compound: Aminoimidazole ribotide => 4-Amino-2-methyl-5-(phosphooxymethyl)pyrimidine. Aminoimidazole ribotide + S-Adenosyl-L-methionine <=> 4-Amino-2-methyl-5-(phosphooxymethyl)pyrimidine + 5'-Deoxyadenosine + L-Methionine + Formate + CO (R03472, EC 4.1.99.17). Catalysed by phosphomethylpyrimidine synthase: thiC (MYF79_03165).
(7) 4-Amino-2-methyl-5-(phosphooxymethyl)pyrimidine => 4-Amino-5-hydroxymethyl-2-methylpyrimidine diphosphate. ATP + 4-Amino-2-methyl-5-(phosphooxymethyl)pyrimidine <=> ADP + 4-Amino-5-hydroxymethyl-2-methylpyrimidine diphosphate (R04509, EC 2.7.4.7). Catalysed by hydroxymethylpyrimidine/phosphomethylpyrimidine kinase: MYF79_03175.
(8) 4-Amino-5-hydroxymethyl-2-methylpyrimidine diphosphate + 2-(2-Carboxy-4-methylthiazol-5-yl)ethyl phosphate => Thiamin monophosphate. 4-Amino-5-hydroxymethyl-2-methylpyrimidine diphosphate + 2-(2-Carboxy-4-methylthiazol-5-yl)ethyl phosphate <=> Thiamin monophosphate + Diphosphate + CO2 (R10712, EC 2.5.1.3). Catalysed by thiamine-phosphate pyrophosphorylase: MYF79_03170, MYF79_03180.
(9) Thiamin monophosphate => Thiamin diphosphate. ATP + Thiamin monophosphate <=> ADP + Thiamin diphosphate (R00617, EC 2.7.4.16). Catalysed by thiamine-monophosphate kinase: thiL (MYF79_05105).

[Reaction sequence 16]
(1) L-Glutamine => Carbamoyl phosphate. 2 ATP + L-Glutamine + HCO3- + H2O <=> 2 ADP + Orthophosphate + L-Glutamate + Carbamoyl phosphate (R00575, EC 6.3.5.5). Catalysed by carbamoyl-phosphate synthase large subunit: carB (MYF79_04615); carbamoyl-phosphate synthase small subunit: carA (MYF79_08290).
(2) Carbamoyl phosphate => N-Carbamoyl-L-aspartate. Carbamoyl phosphate + L-Aspartate <=> Orthophosphate + N-Carbamoyl-L-aspartate (R01397, EC 2.1.3.2). Catalysed by aspartate carbamoyltransferase catalytic subunit: MYF79_22795.
(3) N-Carbamoyl-L-aspartate => (S)-Dihydroorotate. (S)-Dihydroorotate + H2O <=> N-Carbamoyl-L-aspartate (R01993, EC 3.5.2.3). Catalysed by dihydroorotase: MYF79_11135, MYF79_22155, MYF79_31140.
(4) (S)-Dihydroorotate => Orotate. (S)-Dihydroorotate + Quinone <=> Orotate + Hydroquinone (R01868, EC 1.3.5.2). Catalysed by dihydroorotate dehydrogenase: MYF79_32025.
(5) Orotate + 5-Phospho-alpha-D-ribose 1-diphosphate => Orotidine 5'-phosphate. Orotidine 5'-phosphate + Diphosphate <=> Orotate + 5-Phospho-alpha-D-ribose 1-diphosphate (R01870, EC 2.4.2.10). Catalysed by orotate phosphoribosyltransferase: pyrE (MYF79_26960).
(6) Orotidine 5'-phosphate => UMP. Orotidine 5'-phosphate <=> UMP + CO2 (R00965, EC 4.1.1.23). Catalysed by orotidine-5'-phosphate decarboxylase: pyrF (MYF79_28260).

[Reaction sequence 17 (genes listed for only part of it)]
(1) L-Tryptophan => L-Formylkynurenine. L-Tryptophan + Oxygen <=> L-Formylkynurenine (R00678, EC 1.13.11.11). Catalysed by tryptophan 2,3-dioxygenase: MYF79_05035.
(2) L-Formylkynurenine => L-Kynurenine. Reaction R01959. No gene is listed for this step.
(3) L-Kynurenine => 3-Hydroxy-L-kynurenine. Reaction R01960. No gene is listed for this step.
(4) 3-Hydroxy-L-kynurenine => 3-Hydroxyanthranilate. 3-Hydroxy-L-kynurenine + H2O <=> 3-Hydroxyanthranilate + L-Alanine (R02668, EC 3.7.1.3). Catalysed by kynureninase: kynU (MYF79_05765).
(5) 3-Hydroxyanthranilate => 2-Amino-3-carboxymuconate semialdehyde. Reaction R02665. No gene is listed for this step.
(6) 2-Amino-3-carboxymuconate semialdehyde => Quinolinate. Quinolinate + H2O <=> 2-Amino-3-carboxymuconate semialdehyde (R04293). Non-enzymatic.
(7) Quinolinate => Nicotinate D-ribonucleotide. Reaction R03348 (nadC), as in step 3 of reaction sequence 6.
(8) Nicotinate D-ribonucleotide => Deamino-NAD+. Reaction R03005 (nadD), as in step 4 of reaction sequence 6.
(9) Deamino-NAD+ => NAD+. Reaction R00257 (MYF79_01155), as in step 5 of reaction sequence 6.

[Reaction sequence 18 (genes listed for only part of it)]
(1) L-Valine <=> 3-Methyl-2-oxobutanoic acid. L-Valine + 2-Oxoglutarate <=> 3-Methyl-2-oxobutanoic acid + L-Glutamate (R01214, EC 2.6.1.42). Catalysed by branched-chain amino acid aminotransferase: MYF79_08085, MYF79_09550, MYF79_30515.
(2) 3-Methyl-2-oxobutanoic acid => 2-Dehydropantoate. 5,10-Methylenetetrahydrofolate + 3-Methyl-2-oxobutanoic acid + H2O <=> Tetrahydrofolate + 2-Dehydropantoate (R01226, EC 2.1.2.11). Catalysed by 3-methyl-2-oxobutanoate hydroxymethyltransferase: panB (MYF79_19470).
(3) 2-Dehydropantoate => (R)-Pantoate. Reaction R02472. No gene is listed for this step.
(4) New starting compound: L-Aspartate => beta-Alanine. L-Aspartate <=> beta-Alanine + CO2 (R00489, EC 4.1.1.11). Catalysed by aspartate 1-decarboxylase: MYF79_19450.
(5) (R)-Pantoate + beta-Alanine => Pantothenate. ATP + (R)-Pantoate + beta-Alanine <=> AMP + Diphosphate + Pantothenate (R02473, EC 6.3.2.1). Catalysed by pantoate--beta-alanine ligase: panC (MYF79_19445).

[Reaction sequence 19 (genes listed for only part of it)]
(1) GTP => (8S)-3',8-Cyclo-7,8-dihydroguanosine 5'-triphosphate. GTP + S-Adenosyl-L-methionine + Reduced acceptor <=> (8S)-3',8-Cyclo-7,8-dihydroguanosine 5'-triphosphate + 5'-Deoxyadenosine + L-Methionine + Acceptor (R09394, EC 4.1.99.22). Catalysed by GTP 3',8-cyclase: moaA (MYF79_17805).
(2) (8S)-3',8-Cyclo-7,8-dihydroguanosine 5'-triphosphate => Precursor Z. (8S)-3',8-Cyclo-7,8-dihydroguanosine 5'-triphosphate + H2O <=> Precursor Z + Diphosphate (R11372, EC 4.6.1.17). Catalysed by cyclic pyranopterin monophosphate synthase: moaC (MYF79_01095), MYF79_01100.
(3) Precursor Z => Molybdopterin. Precursor Z + 2 Thiocarboxy-[sulfur-carrier protein] <=> Molybdopterin + 2 Sulfur-carrier protein (R09395, EC 2.8.1.12). Catalysed by molybdopterin synthase catalytic subunit: MYF79_01105.
(4) Molybdopterin => Adenylated molybdopterin. Reaction R09726. No gene is listed for this step.
(5) Adenylated molybdopterin => Molybdoenzyme molybdenum cofactor. Adenylated molybdopterin + Molybdate <=> Molybdoenzyme molybdenum cofactor + AMP + H2O (R09735, EC 2.10.1.1). Catalysed by molybdopterin molybdotransferase: MYF79_01090.

[Reaction sequence 20 (genes listed for only part of it)]
(1) Phosphoenolpyruvate => (2R)-O-Phospho-3-sulfolactate. (2R)-O-Phospho-3-sulfolactate <=> Sulfite + Phosphoenolpyruvate (R07476, EC 4.4.1.19). Catalysed by phosphosulfolactate synthase: MYF79_08415, MYF79_23445.
(2) (2R)-O-Phospho-3-sulfolactate => (2R)-3-Sulfolactate. (2R)-O-Phospho-3-sulfolactate + H2O <=> (2R)-3-Sulfolactate + Orthophosphate (R05789, EC 3.1.3.71). Catalysed by 2-phosphosulfolactate phosphatase: MYF79_03055.
(3) (2R)-3-Sulfolactate => 3-Sulfopyruvate. (2R)-3-Sulfolactate + NAD+ <=> 3-Sulfopyruvate + NADH + H+ (R07136, EC 1.1.1.337). Catalysed by L-2-hydroxycarboxylate dehydrogenase (NAD+): MYF79_30070.
(4) 3-Sulfopyruvate => Sulfoacetaldehyde. Reaction R05774. No gene is listed for this step.
(5) Sulfoacetaldehyde => Coenzyme M. Reaction R09153. No gene is listed for this step.

[Reaction sequence 21 (genes listed for only part of it)]
(1) Tetrahydrofolate => 5,10-Methylenetetrahydrofolate. 5,10-Methylenetetrahydrofolate + Glycine + H2O <=> Tetrahydrofolate + L-Serine (R00945, EC 2.1.2.1). Catalysed by glycine hydroxymethyltransferase: MYF79_32345.
(2) 5,10-Methylenetetrahydrofolate <=> 5,10-Methenyltetrahydrofolate. 5,10-Methylenetetrahydrofolate + NADP+ <=> 5,10-Methenyltetrahydrofolate + NADPH (R01220, EC 1.5.1.5). Catalysed by methylenetetrahydrofolate dehydrogenase (NADP+) / methenyltetrahydrofolate cyclohydrolase: folD (MYF79_30350).
(3) 5,10-Methenyltetrahydrofolate <=> 10-Formyltetrahydrofolate. 5,10-Methenyltetrahydrofolate + H2O <=> 10-Formyltetrahydrofolate + H+ (R01655, EC 3.5.4.9). Catalysed by methylenetetrahydrofolate dehydrogenase (NADP+) / methenyltetrahydrofolate cyclohydrolase: folD.
(4) 10-Formyltetrahydrofolate => Tetrahydrofolate. Reaction R00943. No gene is listed for this step.

[Further reactions]
* Sirohydrochlorin => Cobalt-sirohydrochlorin. Sirohydrochlorin + Cobalt ion <=> Cobalt-sirohydrochlorin + 2 H+ (R05807, EC 4.99.1.3). Catalysed by sirohydrochlorin cobaltochelatase: MYF79_17460.
* Cobalt-sirohydrochlorin => Cobalt-factor III. Cobalt-sirohydrochlorin + S-Adenosyl-L-methionine <=> Cobalt-factor III + S-Adenosyl-L-homocysteine (R05808, EC 2.1.1.151). Catalysed by precorrin-2/cobalt-factor-2 C20-methyltransferase: cobI (MYF79_17455).
* Cobalt-precorrin 5B => Cobalt-precorrin 6. Cobalt-precorrin 5B + S-Adenosyl-L-methionine <=> Cobalt-precorrin 6 + S-Adenosyl-L-homocysteine (R07773, EC 2.1.1.195). Catalysed by cobalt-precorrin-5B (C1)-methyltransferase: MYF79_17430.
* Cobalt-dihydro-precorrin 6 => Cobalt-precorrin 7. Cobalt-dihydro-precorrin 6 + S-Adenosyl-L-methionine <=> Cobalt-precorrin 7 + S-Adenosyl-L-homocysteine + CO2 (R07774, EC 2.1.1.196). Catalysed by precorrin-6B C5,15-methyltransferase / cobalt-precorrin-6B C5,C15-methyltransferase: cbiE (MYF79_17445).
* Cobalt-precorrin 7 => Cobalt-precorrin 8. Cobalt-precorrin 7 + S-Adenosyl-L-methionine <=> Cobalt-precorrin 8 + S-Adenosyl-L-homocysteine (R07775, EC 2.1.1.289). Catalysed by precorrin-6B C5,15-methyltransferase / cobalt-precorrin-6B C5,C15-methyltransferase: cbiE.
* Cobyrinate => Cob(II)yrinate a,c diamide. Cobyrinate + 2 L-Glutamine + 2 ATP + 2 H2O <=> Cob(II)yrinate a,c diamide + 2 L-Glutamate + 2 ADP + 2 Orthophosphate (R05815, EC 6.3.5.11). Catalysed by cobyrinic acid a,c-diamide synthase: MYF79_17590.
* 1,4-Dihydroxy-2-naphthoyl-CoA => 1,4-Dihydroxy-2-naphthoate. 1,4-Dihydroxy-2-naphthoyl-CoA + H2O <=> 1,4-Dihydroxy-2-naphthoate + CoA (R07262, EC 3.1.2.28). Catalysed by 1,4-dihydroxy-2-naphthoyl-CoA hydrolase: MYF79_26970.
* Precorrin 2 => Precorrin 3A. S-Adenosyl-L-methionine + Precorrin 2 <=> S-Adenosyl-L-homocysteine + Precorrin 3A + H+ (R03948, EC 2.1.1.130). Catalysed by precorrin-2/cobalt-factor-2 C20-methyltransferase: cobI.
* Precorrin 6Y => Precorrin 8X. 2 S-Adenosyl-L-methionine + Precorrin 6Y <=> 2 S-Adenosyl-L-homocysteine + Precorrin 8X + CO2 (R05149, EC 2.1.1.132). Catalysed by precorrin-6B C5,15-methyltransferase / cobalt-precorrin-6B C5,C15-methyltransferase: cbiE.
* Hydrogenobyrinate => Hydrogenobyrinate a,c diamide. Hydrogenobyrinate + 2 L-Glutamine + 2 ATP + 2 H2O <=> Hydrogenobyrinate a,c diamide + 2 Orthophosphate + 2 L-Glutamate + 2 ADP (R05224, EC 6.3.5.9). Catalysed by cobyrinic acid a,c-diamide synthase: MYF79_17590.
* Hydrogenobyrinate a,c diamide => Cob(II)yrinate a,c diamide. Hydrogenobyrinate a,c diamide + Cobalt ion + ATP + H2O <=> Cob(II)yrinate a,c diamide + Orthophosphate + ADP + H+ (R05227, EC 6.6.1.2). Catalysed by cobaltochelatase CobN: cobN (MYF79_17380).
* Demethylmenaquinol => Menaquinol. Demethylmenaquinol + S-Adenosyl-L-methionine <=> Menaquinol + S-Adenosyl-L-homocysteine (R09736, EC 2.1.1.163). Catalysed by demethylmenaquinone methyltransferase / 2-methoxy-6-polyprenyl-1,4-benzoquinol methylase: ubiE (MYF79_31130).
* 4-Hydroxybenzoate + all-trans-Polyprenyl diphosphate => 4-Hydroxy-3-polyprenylbenzoate. all-trans-Polyprenyl diphosphate + 4-Hydroxybenzoate <=> 4-Hydroxy-3-polyprenylbenzoate + Diphosphate (R05000, EC 2.5.1.39). Catalysed by 4-hydroxybenzoate polyprenyltransferase: ubiA (MYF79_09470).
* 4-Hydroxy-3-polyprenylbenzoate => 2-Polyprenylphenol. 2-Polyprenylphenol + CO2 <=> 4-Hydroxy-3-polyprenylbenzoate (R04985, EC 4.1.1.98). Catalysed by 4-hydroxy-3-polyprenylbenzoate decarboxylase: MYF79_21430; flavin prenyltransferase: MYF79_11560.
* 2-Methoxy-6-all-trans-polyprenyl-1,4-benzoquinol => 5-Methoxy-2-methyl-3-(all-trans-polyprenyl)benzene-1,4-diol. S-Adenosyl-L-methionine + 2-Methoxy-6-all-trans-polyprenyl-1,4-benzoquinol <=> S-Adenosyl-L-homocysteine + 5-Methoxy-2-methyl-3-(all-trans-polyprenyl)benzene-1,4-diol (R09737, EC 2.1.1.201). Catalysed by demethylmenaquinone methyltransferase / 2-methoxy-6-polyprenyl-1,4-benzoquinol methylase: ubiE.
* D-Fructose 6-phosphate => D-Mannose 6-phosphate. D-Mannose 6-phosphate <=> D-Fructose 6-phosphate (R00772, EC 5.3.1.8). Catalysed by mannose-6-phosphate isomerase: manA (MYF79_18305).
* UDP-glucose => UDP-glucuronate. UDP-glucose + H2O + 2 NAD+ <=> UDP-glucuronate + 2 NADH + 2 H+ (R00286, EC 1.1.1.22). Catalysed by UDPglucose 6-dehydrogenase: MYF79_07605, MYF79_11665.
* L-Gulonate => L-Gulono-1,4-lactone. L-Gulono-1,4-lactone + H2O <=> L-Gulonate (R02933, EC 3.1.1.17). Catalysed by gluconolactonase: MYF79_16495.
* 2-Oxo-3-hydroxy-4-phosphobutanoate <=> O-Phospho-4-hydroxy-L-threonine. O-Phospho-4-hydroxy-L-threonine + 2-Oxoglutarate <=> 2-Oxo-3-hydroxy-4-phosphobutanoate + L-Glutamate (R05085, EC 2.6.1.52). Catalysed by phosphoserine aminotransferase: serC (MYF79_05725).
* 3-Amino-2-oxopropyl phosphate => Pyridoxine phosphate. 3-Amino-2-oxopropyl phosphate + 1-Deoxy-D-xylulose 5-phosphate <=> Pyridoxine phosphate + Orthophosphate + 2 H2O (R05838, EC 2.6.99.2). Catalysed by pyridoxine 5-phosphate synthase: MYF79_10160.
* Pyridoxine phosphate => Pyridoxal phosphate. Pyridoxine phosphate + Oxygen <=> Hydrogen peroxide + Pyridoxal phosphate (R00278, EC 1.4.3.5). Catalysed by pyridoxamine 5'-phosphate oxidase: pdxH (MYF79_04405).
* Thiamin monophosphate => Thiamine. Thiamin monophosphate + H2O <=> Thiamine + Orthophosphate (R02135, EC 3.1.3.1). Catalysed by alkaline phosphatase: MYF79_00030.
* 3-Aminopropanal => beta-Alanine. 3-Aminopropanal + NAD+ + H2O <=> beta-Alanine + NADH + H+ (R00904, EC 1.2.1.3). Catalysed by aldehyde dehydrogenase (NAD+): MYF79_07760.
* 8-Amino-7-(carboxyamino)nonanoate => Dethiobiotin. 8-Amino-7-(carboxyamino)nonanoate + ATP <=> Dethiobiotin + ADP + Orthophosphate (R12934, EC 6.3.3.3). Catalysed by dethiobiotin synthetase: bioD.
* Chorismate => 4-Amino-4-deoxychorismate. Chorismate + L-Glutamine <=> 4-Amino-4-deoxychorismate + L-Glutamate (R01716, EC 2.6.1.85). Catalysed by para-aminobenzoate synthetase component I: MYF79_30915.
* Phylloquinone => Phylloquinol. Phylloquinone + NADH + H+ <=> Phylloquinol + NAD+ (R03816, EC 1.6.5.2). Catalysed by NAD(P)H dehydrogenase (quinone): MYF79_01415, MYF79_03240, MYF79_20385.
* Heme => Heme O. Heme + H2O + trans,trans-Farnesyl diphosphate <=> Heme O + Diphosphate (R07411, EC 2.5.1.141). Catalysed by heme o synthase: cyoE (MYF79_02680).
* Heme O => Heme A. Heme O + H2O + 2 Acceptor <=> Heme A + 2 Reduced acceptor (R07412, EC 1.17.99.9). Catalysed by heme a synthase: MYF79_04190.
* GTP => 7,8-Dihydroneopterin 3'-triphosphate. GTP + H2O <=> 7,8-Dihydroneopterin 3'-triphosphate + Formate (R00424, EC 3.5.4.16). Catalysed by GTP cyclohydrolase IA: folE.
* 7,8-Dihydroneopterin 3'-triphosphate => 6-Pyruvoyltetrahydropterin. 7,8-Dihydroneopterin 3'-triphosphate <=> 6-Pyruvoyltetrahydropterin + Triphosphate (R04286, EC 4.2.3.12). Catalysed by 6-pyruvoyltetrahydropterin/6-carboxytetrahydropterin synthase: MYF79_12445, MYF79_30495.
* 4-Methyl-5-(2-phosphooxyethyl)thiazole + 4-Amino-5-hydroxymethyl-2-methylpyrimidine diphosphate => Thiamin monophosphate. 4-Amino-5-hydroxymethyl-2-methylpyrimidine diphosphate + 4-Methyl-5-(2-phosphooxyethyl)thiazole <=> Diphosphate + Thiamin monophosphate (R03223, EC 2.5.1.3). Catalysed by thiamine-phosphate pyrophosphorylase: MYF79_03170, MYF79_03180.
* Menaquinone => Menaquinol. Menaquinone + H+ + NADH <=> Menaquinol + NAD+ (R02964, EC 1.6.5.2). Catalysed by NAD(P)H dehydrogenase (quinone): MYF79_01415, MYF79_03240, MYF79_20385.
* NAD+ => NADP+. ATP + NAD+ <=> ADP + NADP+ (R00104, EC 2.7.1.23). Catalysed by NAD+ kinase: MYF79_05235.
* Dihydrofolate <=> Folate. Dihydrofolate + NAD+ <=> Folate + NADH + H+ (R02235, EC 1.5.1.3). Catalysed by dihydrofolate reductase: MYF79_11175, MYF79_14225.
* Folate => Tetrahydrofolate. Tetrahydrofolate + 2 NAD+ <=> Folate + 2 NADH + 2 H+ (R00937, EC 1.5.1.3). Catalysed by dihydrofolate reductase: MYF79_11175, MYF79_14225.
* Tetrahydrofolate <=> THF-L-glutamate. ATP + Tetrahydrofolate + L-Glutamate <=> ADP + Orthophosphate + THF-L-glutamate (R00942, EC 6.3.2.17). Catalysed by dihydrofolate synthase / folylpolyglutamate synthase: MYF79_22380.
* Folate => Tetrahydrofolate. Tetrahydrofolate + 2 NADP+ <=> Folate + 2 NADPH + 2 H+ (R00940, EC 1.5.1.3). Catalysed by dihydrofolate reductase: MYF79_11175, MYF79_14225.
* Dihydrofolate <=> Folate. Dihydrofolate + NADP+ <=> Folate + NADPH + H+ (R02236, EC 1.5.1.3). Catalysed by dihydrofolate reductase: MYF79_11175, MYF79_14225.
* 4-Amino-5-hydroxymethyl-2-methylpyrimidine => 4-Amino-2-methyl-5-(phosphooxymethyl)pyrimidine. ATP + 4-Amino-5-hydroxymethyl-2-methylpyrimidine <=> ADP + 4-Amino-2-methyl-5-(phosphooxymethyl)pyrimidine (R03471, EC 2.7.1.49). Catalysed by hydroxymethylpyrimidine/phosphomethylpyrimidine kinase: MYF79_03175.
* Enzyme N6-(dihydrolipoyl)lysine <=> Enzyme N6-(lipoyl)lysine. Enzyme N6-(dihydrolipoyl)lysine + NAD+ <=> Enzyme N6-(lipoyl)lysine + NADH + H+ (R07618, EC 1.8.1.4). Catalysed by dihydrolipoyl dehydrogenase: lpdA (MYF79_27150).
* L-Methionine => S-Adenosyl-L-methionine. Orthophosphate + Diphosphate + S-Adenosyl-L-methionine <=> ATP + L-Methionine + H2O (R00177, EC 2.5.1.6). Catalysed by S-adenosylmethionine synthetase: metK (MYF79_19435).
* Nicotinate => Nicotinate D-ribonucleotide. Nicotinate D-ribonucleotide + Diphosphate + ADP + Orthophosphate <=> Nicotinate + 5-Phospho-alpha-D-ribose 1-diphosphate + ATP + H2O + H+ (R01724, EC 6.3.4.21). Catalysed by nicotinate phosphoribosyltransferase: pncB (MYF79_23060).
* Cob(I)alamin => Cobamide coenzyme. ATP + Cob(I)alamin <=> Triphosphate + Cobamide coenzyme (R01492, EC 2.5.1.17). Catalysed by cob(I)alamin adenosyltransferase: MYF79_17390, MYF79_30130.
* 3-(4-Hydroxyphenyl)pyruvate => Homogentisate. 3-(4-Hydroxyphenyl)pyruvate + Oxygen <=> Homogentisate + CO2 (R02521, EC 1.13.11.27). Catalysed by 4-hydroxyphenylpyruvate dioxygenase: hppD (MYF79_22475).
* L-Cysteine => [Enzyme]-S-sulfanylcysteine. [Enzyme]-cysteine + L-Cysteine <=> [Enzyme]-S-sulfanylcysteine + L-Alanine (R07460, EC 2.8.1.7). Catalysed by cysteine desulfurase: MYF79_01220, MYF79_09185.
* 7,8-Dihydrobiopterin => Tetrahydrobiopterin. Tetrahydrobiopterin + NADP+ <=> 7,8-Dihydrobiopterin + NADPH + H+ (R11765, EC 1.5.1.3). Catalysed by dihydrofolate reductase: MYF79_11175, MYF79_14225.
* THF-polyglutamate <=> THF-polyglutamate. ATP + THF-polyglutamate(n) + L-Glutamate <=> ADP + Orthophosphate + THF-polyglutamate(n+1) (R04241, EC 6.3.2.17). Catalysed by dihydrofolate synthase / folylpolyglutamate synthase: MYF79_22380.

This pathway is Biosynthesis of cofactors - Chitinophaga filiformis.
KEGG pathway cfil01240

[Modules complete in this genome]
* Tetrahydrofolate biosynthesis, GTP => THF (M00126)
* Adenine ribonucleotide biosynthesis, IMP => ADP,ATP (M00049)
* Pyrimidine ribonucleotide biosynthesis, UMP => UDP/UTP,CDP/CTP (M00052)
* NAD biosynthesis, aspartate => quinolinate => NAD (M00115)
* Coenzyme A biosynthesis, pantothenate => CoA (M00120)
* Heme biosynthesis, plants and bacteria, glutamate => heme (M00121)
* Cobalamin biosynthesis, cobyrinate a,c-diamide => cobalamin (M00122)
* Biotin biosynthesis, pimeloyl-ACP/CoA => biotin (M00123)
* Lipoic acid biosynthesis, plants and bacteria, octanoyl-ACP => dihydrolipoyl-E2/H (M00881)
* Menaquinone biosynthesis, futalosine pathway (M00930)
